Lactobacillus delbrueckii subsp. lactis (Tjmoutinho/Lactobacillus): Retinol metabolism
Organism: Lactobacillus delbrueckii subsp. lactis
4 reactions and 3 genes.
The model file names no subsystems; reactions are grouped by the subsystem or pathway that their identifiers have in BiGG, VMH, KEGG or MetaCyc, so a group may be only a fragment of its pathway.

- Palmitoyl-CoA + Retinol ⇌ CoA + Retinol palmitate in the cytosol. Palmitoyl-CoA:retinol O-acyltransferase (EC 2.3.1.76), encoded by 29397_._19_._peg_._674.
- Retinol + Acyl-CoA ⇌ CoA + H+ + Retinyl ester in the cytosol. Acyl-CoA:retinol O-acyltransferase (EC 2.3.1.76), encoded by 29397_._19_._peg_._674.
- NAD + Retinol ⇌ NADH + H+ + Retinal in the cytosol. Retinol:NAD+ oxidoreductase (EC 1.1.1.1, 1.1.1.105), encoded by 29397_._19_._peg_._1699 or 29397_._19_._peg_._939.
- Palmitoyl-CoA + 11-cis-Retinol ⇌ CoA + 11-cis-Retinyl palmitate in the cytosol. Palmitoyl-CoA:retinol O-acyltransferase (EC 2.3.1.76), encoded by 29397_._19_._peg_._674.